Organism: Rattus norvegicus
Category: Metabolic

Description
A triglyceride (TG, triacylglycerol, TAG, or triacylglyceride) is an ester derived from glycerol and three fatty acids. Triglycerides are the main constituents of body fat in humans and other animals, as well as vegetable fat. They are also present in the blood to enable the bidirectional transference of adipose fat and blood glucose from the liver, and are a major component of human skin oils (Wikipedia). De novo biosynthesis of triglycerides is also known as the phosphatidic acid pathway, and it is mainly associated with the liver and adipose tissue. All membrane-localized enzymes are coloured dark green in the image. First, dihydroxyacetone phosphate (or glycerone phosphate) from glycolysis is used by the cytosolic enzyme glycerol-3-phosphate dehydrogenase [NAD(+)] to synthesize sn-glycerol 3-phosphate. Second, the mitochondrial outer membrane enzyme glycerol-3-phosphate acyltransferase esterifies an acyl-group to the sn-1 position of sn-glycerol 3-phosphate to form 1-acyl-sn-glycerol 3-phosphate (lysophosphatidic acid or LPA). The next three steps are localized to the endoplasmic reticulum membrane. The enzyme 1-acyl-sn-glycerol-3-phosphate acyltransferase converts LPA into phosphatidic acid (1,2-diacyl-sn-glycerol 3-phosphate) by esterifying an acyl-group to the sn-2 position of the glycerol backbone. Next, magnesium-dependent phosphatidate phosphatase catalyzes the conversion of phosphatidic acid into diacylglycerol. Last, the enzyme diacylglycerol O-acyltransferase synthesizes triacylglycerol from diacylglycerol and a fatty acyl-CoA.

Reactions and transport
1. NADH + Dihydroxyacetone phosphate + Hydrogen Ion => NAD + Glycerol 3-phosphate; catalysed by Glycerol-3-phosphate dehydrogenase [NAD(+)], cytoplasmic (Gpd1l)
2. Isodocosanoyl-CoA + Glycerol 3-phosphate => Coenzyme A + LPA(i-22:0/0:0); catalysed by Glycerol-3-phosphate acyltransferase 2, mitochondrial (Gpat2)
3. Transport: LPA(i-22:0/0:0) [Mitochondrial Outer Membrane] => LPA(i-22:0/0:0) [Endoplasmic Reticulum Membrane]
4. LPA(i-22:0/0:0) + Pentadecanoyl-CoA => Coenzyme A + PA(i-22:0/15:0); catalysed by 1-acylglycerol-3-phosphate O-acyltransferase 1
5. Water + PA(i-22:0/15:0) => DG(i-22:0/15:0/0:0) + Phosphate; catalysed by Lipin 2
6. DG(i-22:0/15:0/0:0) + Isotetradecanoyl-CoA => Coenzyme A + TG(i-22:0/15:0/i-14:0); catalysed by Diacylglycerol O-acyltransferase (Dgat1)

Linked pathways
Glycolysis via Dihydroxyacetone phosphate

Proteins
Glycerol-3-phosphate dehydrogenase [NAD(+)] (Gpd1l, D3ZAP9); Glycerol-3-phosphate acyltransferase 2, mitochondrial (Gpat2, D3ZI76); 1-acylglycerol-3-phosphate O-acyltransferase 1; Lipin 2; Diacylglycerol O-acyltransferase 1 (Dgat1, Q9ERM3)

Metabolites
Coenzyme A; DG(i-22:0/15:0/0:0); Dihydroxyacetone phosphate; Glycerol 3-phosphate; Hydrogen Ion; Isodocosanoyl-CoA; Isotetradecanoyl-CoA; LPA(i-22:0/0:0); NAD; NADH; PA(i-22:0/15:0); Pentadecanoyl-CoA; Phosphate; TG(i-22:0/15:0/i-14:0); Water

Pathway: De Novo Triacylglycerol Biosynthesis TG(i-22:0/15:0/i-14:0) (SMP0107840, PW108881)